SRR9220159.asm1 (Gibbons-Lab/2021_microbiome_course_data): Aromatic Compounds Degradation, Toluene Pathway
Organism: an organism or community that the file does not name
10 reactions and 1 gene.
The model file names no subsystems; reactions are grouped by the subsystem or pathway that their identifiers have in BiGG, VMH, KEGG or MetaCyc, so a group may be only a fragment of its pathway.

1. Toluene monooxygenase  pWW0, EC 1.14.13.-
   H+ + NADH + O2 + P-methyltoluene -> 4-methylbenzyl alcohol + H2O + NAD+  (cytosol)
   KEGG R05288; MetaNetX MNXR103354

2. Benzyl alcohol dehydrogenase, EC 1.1.1.21, 1.1.1.90
   4-methylbenzyl alcohol + NAD+ -> P-methylbenzaldehyde + H+ + NADH  (cytosol)
   KEGG R05282; MetaNetX MNXR95030

3. Benzaldehyde dehydrogenase, EC 1.2.1.28, 1.2.1.3, 1.2.1.7
   P-methylbenzaldehyde + H2O + NAD+ -> 2 H+ + NADH + P-toluate  (cytosol)
   MetaNetX MNXR95031

4. Benzoate 1 2 dioxygenase, EC 1.14.12.-, 1.14.12.10
   H+ + NADH + O2 + P-toluate -> Cis-1,2-Dihydroxy-4-methylcyclohexa-3,5-diene-1-carboxylate + NAD+  (cytosol)
   KEGG R05290; MetaNetX MNXR103333

5. 1 2 dihydrodihydroxybenzoate dehydrogenase, EC 1.3.1.67
   Cis-1,2-Dihydroxy-4-methylcyclohexa-3,5-diene-1-carboxylate + NAD+ -> 4-Methylcatechol + CO2 + NADH  (cytosol)
   Rhea 24228, 24229; KEGG R05292; MetaNetX MNXR97355

6. Catechol 2 3 dioxygenase, EC 1.13.11.2
   4-Methylcatechol + O2 -> H+ + 2-Hydroxy-5-methyl-cis,cis-muconic semialdehyde  (cytosol)
   KEGG R05295; MetaNetX MNXR95032

7. 2 hydroxymuconic semi aldehyde  p xylene, EC 3.7.1.9
   H2O + 2-Hydroxy-5-methyl-cis,cis-muconic semialdehyde -> 2-Hydroxy-cis-hex-2,4-dienoate + Formate + H+  (cytosol)
   KEGG R05865; MetaNetX MNXR138520

8. 2 oxopent 4 enoate hydratase p xylene, EC 4.2.1.132, 4.2.1.80
   2-Hydroxy-cis-hex-2,4-dienoate + H2O -> 4-Hydroxy-2-oxohexanoic acid  (cytosol)
   KEGG R05864; MetaNetX MNXR138673

9. 4-hydroxy-2-oxopentanoate aldolase(p-xylene), EC 4.1.2.n4, 4.1.3.39, 4.1.3.43
   4-Hydroxy-2-oxohexanoic acid -> Propanal + Pyruvate  (cytosol)
   Genes: k141_60_136
   KEGG R05298; MetaNetX MNXR100680

10. Toluene monooxygenase  pWW0, EC 1.14.13, 1.14.13.
   H+ + NADH + O2 + Toluene -> Benzyl alcohol + H2O + NAD+  (cytosol)
   MetaNetX MNXR105230